286636.3 (emmamglass/PATHGENN): Drug metabolism - other enzymes
Organism: Streptococcus pyogenes MGAS10394
9 reactions and 12 genes.
The model file names no subsystems; reactions are grouped by the subsystem or pathway that their identifiers have in BiGG, VMH, KEGG or MetaCyc, so a group may be only a fragment of its pathway.
Identifiers like spa:M6_Spy0858 are KEGG genes, often of other species, which seem to stand in for this genome's matching genes.

1. ATP:5-fluorodeoxyuridine 5'-phosphotransferase, EC 2.7.1.21
   Floxuridine + ATP <=> 5-Fluorodeoxyuridine monophosphate + ADP + H+  (cytosol)
   Genes: spa:M6_Spy0858

2. 5-fluorouridine:phosphate alpha-D-ribosyltransferase, EC 2.4.2.3
   5-FU + Ribose 1-phosphate => 5-Fluorouridine + Phosphate  (cytosol)
   Genes: spa:M6_Spy1599 or psyt:DSAG12_03462

3. ATP:5-fluorouridine 5'-phosphotransferase, EC 2.7.1.48
   ATP + 5-Fluorouridine <=> 5-Fluorouridine monophosphate + ADP + H+  (cytosol)
   Genes: spy:SPy_1368 or sds:SDEG_1288

4. 5'-deoxy-5-fluorocytidine aminohydrolase, EC 3.5.4.5
   5'-Deoxy-5-fluorocytidine + H2O + H+ <=> Doxifluridine + NH3  (cytosol)
   Genes: sagp:V193_04415 or spm:spyM18_1181

5. 6-Methylthiopurine 5'-Monophosphate Ribonucleotide:Diphosphate Phospho-D-Ribosyltransferase, EC 2.4.2.8
   6-Methylmercaptopurine + PRPP <=> 6-Methylthioinosine-5'-monophosphate + PPi + H+  (cytosol)
   Genes: spz:M5005_Spy0012

6. 6-Thioinosine 5'-Monophosphate:Diphosphate Phospho-D-Ribosyltransferase, EC 2.4.2.8
   Mercaptopurine + PRPP <=> 6-Thioinosine 5'-monophosphate + PPi + H+  (cytosol)
   Genes: spz:M5005_Spy0012

7. 6-thioinosine 5'-monophosphate:NAD+ oxidoreductase, EC 1.1.1.205
   6-Thioinosine 5'-monophosphate + H2O + NAD <=> 6-Thioxanthine 5'-monophosphate + NADH + H+  (cytosol)
   Genes: bmo:I871_B02 or hwa:HQ_2382A or spy:SPy_2206

8. 6-Thioxanthine 5'-Monophosphate:L-Glutamine Amido-Ligase (Amp-Forming), EC 6.3.5.2
   6-Thioxanthine 5'-monophosphate + H2O + ATP + L-Glutamine <=> 6-Thioguanosine monophosphate + PPi + AMP + L-Glutamate + 3 H+  (cytosol)
   Genes: spa:M6_Spy0908

9. 6-Thioguanosine Monophosphate:Diphosphate Phospho-D-Ribosyltransferase, EC 2.4.2.8
   Thioguanine + PRPP <=> PPi + H+ + 6-Thioguanosine monophosphate  (cytosol)
   Genes: spz:M5005_Spy0012